Exchange and demand reactions in Lactiplantibacillus plantarum
Subsystem of Lactobacillus plantarum strain RI-011 (Tjmoutinho/Lactobacillus), a genome-scale metabolic model of Lactiplantibacillus plantarum. It holds 101 reactions.

Boundary reactions, extracellular, both ways: H+; L-methionine R-oxide; Pb; Glycine; L-alanylglycine; ala-L-Thr-L; ala-L-glu-L; Salicin; Cd2+; GLUM; D-Fructose; Glycerol-3-phosphate; H2O; L-Glutamate; Na+; Cu2+; L-Arabinose; D-Mannitol; Cys-Gly; GLCN; NH3; Fe2+; Maltose; Glycerol; Gly-Met; Phosphate; L-Methionine; Choline sulfate; Zn2+; Choline; ala-L-asp-L; Sucrose; Dulcose; Gly-Phe; D-Serine; L-Serine; Xylose; Ferrichrome; D-Methionine; N-Acetyl-D-glucosamine; Butyro-betaine; Gly-Cys; Ursin; XAN; Gly-Gln; Allantoin; Riboflavin; Sorbitol; D-Alanine; Galactose; L-Malate; 2-Oxoglutarate; Cytosine; Mg; D-Mannose; Thiamin; L-Lactate; L-Lysine; BET; Gly-Tyr; fe3; Mn2+; Co2+; ARSENOBETAINE; L-Methionine S-oxide; Hg2+; Ala-Leu; gly-asp-L; D-Glucose; TRHL; D-Ribose; HYXN; crotonobetaine; gly-pro-L; Gly-Leu; BIOT; O2; gly-glu-L; Ala-Gln; Uracil; L-Glutamine; met-L-ala-L; gly-asn-L; K+; Ala-His; CELB; CO2; Ca2+; Menaquinone 7; Folate; L-Valine; Spermidine; Cl-; Sulfate; Heme; Nicotinamide ribonucleotide; Lanosterol; L-Isoleucine; PAN; ocdca.
Boundary reactions, cytosol, both ways: Biomass.